A KEGG organism pathway
Organism: Brucella suis bv. 1 (Prokaryotes > Bacteria > Alphaproteobacteria > Brucella)
Genes are placed on KEGG's reference pathway by orthology. The organism may not use every step.

Reactions:
- (2E)-5-Methylhexa-2,4-dienoyl-CoA => 3-Hydroxy-5-methylhex-4-enoyl-CoA. (2E)-5-Methylhexa-2,4-dienoyl-CoA + H2O <=> 3-Hydroxy-5-methylhex-4-enoyl-CoA (R08093, EC 4.2.1.17). Catalysed by enoyl-CoA hydratase: BSS2_I2118, BSS2_II0210, BSS2_II1034; 3-hydroxyacyl-CoA dehydrogenase / enoyl-CoA hydratase / 3-hydroxybutyryl-CoA epimerase: fadB (BSS2_II0753).
- 3-Hydroxy-5-methylhex-4-enoyl-CoA => 5-Methyl-3-oxo-4-hexenoyl-CoA. 3-Hydroxy-5-methylhex-4-enoyl-CoA + NAD+ <=> 5-Methyl-3-oxo-4-hexenoyl-CoA + NADH + H+ (R08094, EC 1.1.1.35). Catalysed by 3-hydroxyacyl-CoA dehydrogenase / enoyl-CoA hydratase / 3-hydroxybutyryl-CoA epimerase: fadB.
- cis-2-Methyl-5-isopropylhexa-2,5-dienoyl-CoA => 3-Hydroxy-2,6-dimethyl-5-methylene-heptanoyl-CoA. cis-2-Methyl-5-isopropylhexa-2,5-dienoyl-CoA + H2O <=> 3-Hydroxy-2,6-dimethyl-5-methylene-heptanoyl-CoA (R06411, EC 4.2.1.17). Catalysed by enoyl-CoA hydratase: BSS2_I2118, BSS2_II0210, BSS2_II1034; 3-hydroxyacyl-CoA dehydrogenase / enoyl-CoA hydratase / 3-hydroxybutyryl-CoA epimerase: fadB.
- trans-2-Methyl-5-isopropylhexa-2,5-dienoyl-CoA => 3-Hydroxy-2,6-dimethyl-5-methylene-heptanoyl-CoA. trans-2-Methyl-5-isopropylhexa-2,5-dienoyl-CoA + H2O <=> 3-Hydroxy-2,6-dimethyl-5-methylene-heptanoyl-CoA (R06412, EC 4.2.1.17). Catalysed by enoyl-CoA hydratase: BSS2_I2118, BSS2_II0210, BSS2_II1034; 3-hydroxyacyl-CoA dehydrogenase / enoyl-CoA hydratase / 3-hydroxybutyryl-CoA epimerase: fadB.

The pathway described above: Pinene, camphor and geraniol degradation - Brucella suis bv. 1
KEGG pathway bsf00907
Class: Metabolism > Metabolism of terpenoids and polyketides
